Toluene degradation in Neisseria gonorrhoeae
Subsystem of 485.9947 (emmamglass/PATHGENN), a genome-scale metabolic model of Neisseria gonorrhoeae. It holds 4 reactions and 3 genes.
The model file names no subsystems; reactions are grouped by the subsystem or pathway that their identifiers have in BiGG, VMH, KEGG or MetaCyc, so a group may be only a fragment of its pathway.
Gene identifiers with a prefix, such as pkd:F8A10_09165, appear to be sequence matches in KEGG and can belong to other species.

1. Dienelactone Hydrolase (rxn16084_c), EC 3.1.1.45
   2-Chloro-5-methyl-cis-dienelactone + H2O <-> 2-Chloro-5-methylmaleylacetate + H+  (cytosol)
   Genes: pkd:F8A10_09165 or xba:C7S18_18470

2. Dienelactone Hydrolase (rxn16082_c), EC 3.1.1.45
   3-Chloro-2-methylmaleylacetate + H+ -> 3-Chloro-2-methyldienelactone + H2O  (cytosol)
   Genes: pkd:F8A10_09165 or xba:C7S18_18470

3. Toluene,NADPH:oxogen oxidoreductase (2-hydroxylating) (rxn02540_c), EC 1.14.13.7
   Toluol + NADPH + O2 + H+ -> o-Cresol + H2O + NADP  (cytosol)
   Genes: aql:BXU06_12775

4. o-Cresol,NADPH:oxogen oxidoreductase (2-hydroxylating) (rxn02577_c), EC 1.14.13.7
   NADPH + O2 + H+ + o-Cresol -> H2O + NADP + 3-Methylcatechol  (cytosol)
   Genes: aql:BXU06_12775

Genes: pkd:F8A10_09165, xba:C7S18_18470, aql:BXU06_12775